One subsystem of Model Exported from COBRA Toolbox (bnsb-lab-iith/NAViFluX), a genome-scale metabolic model of an organism or community that the file does not name: 4 reactions and 9 genes.

1. Prunasin + D-Glucose <=> Amygdalin + H2O
   D-Glucose + Prunasin <-> H2O + Amygdalin  (cytosol)
   Genes: CNAG_06931 or CNAG_02588 or CNAG_05369 or CNAG_07600 or CNAG_07707 or CNAG_06936 or CNAG_05369 or CNAG_06985 or CNAG_05369

2. ATP + L-Aspartate + Ammonia => AMP + Diphosphate + L-Asparagine
   ATP + Ammonia + L-Aspartate -> Diphosphate + AMP + L-Asparagine  (cytosol)
   Genes: CNAG_05425

3. H2O + Glycine + 5,10-Methylenetetrahydrofolate <=> L-Serine + Tetrahydrofolate
   H2O + Glycine + 5,10-Methylenetetrahydrofolate <-> L-Serine + Tetrahydrofolate  (cytosol)
   Genes: CNAG_04601

4. Hydrogen cyanide + Succinate semialdehyde + Ammonia <=> H2O + gamma-Amino-gamma-cyanobutanoate
   Ammonia + Succinate semialdehyde + Hydrogen cyanide <-> H2O + gamma-Amino-gamma-cyanobutanoate  (cytosol)

Genes: CNAG_06931, CNAG_02588, CNAG_05369, CNAG_07600, CNAG_07707, CNAG_06936, CNAG_06985, CNAG_05425, CNAG_04601

Subsystem: Cyanoamino acid metabolism